Rhodopseudomonas_palustris_CGA009_SEED_model (yms-xjtu/gsmmv1): Phenylalanine metabolism
Organism: Rhodopseudomonas palustris CGA009
14 reactions and 8 genes.
The model file names no subsystems; reactions are grouped by the subsystem or pathway that their identifiers have in BiGG, VMH, KEGG or MetaCyc, so a group may be only a fragment of its pathway.

1. L phenylalanine carboxy lyase phenylethylamine forming, EC 4.1.1.28, 4.1.1.53
   L-Phenylalanine + H+ => CO2 + Phenethylamine  (cytosol_0)
   Genes: TX73_RS09040

2. (S)-3-hydroxyacyl-CoA:NAD+ oxidoreductase, EC 1.1.1.157, 1.1.1.35
   NADH + 3-Oxoadipyl-CoA => NAD + 4 H+ + (3S)-3-Hydroxyadipyl-CoA  (cytosol_0)
   Genes: (unknown gene and (TX73_RS04220 or TX73_RS11745 or TX73_RS18975 or TX73_RS09055)) or (TX73_RS09055 or TX73_RS18975 or TX73_RS11745 or TX73_RS04220)

3. (3S)-3-hydroxyacyl-CoA hydro-lyase, EC 4.2.1.17
   H2O + 5-Carboxy-2-pentenoyl-CoA <=> H+ + (3S)-3-Hydroxyadipyl-CoA  (cytosol_0)
   Genes: unknown gene

4. D-Phenylalanine:2-oxoglutarate aminotransferase, EC 2.6.1.21
   2-Oxoglutarate + D-Phenylalanine <=> Phenylpyruvate + D-Glutamate  (cytosol_0)
   Genes: TX73_RS13235

5. Phenylpyruvate:oxygen oxidoreductase (hydroxylating,decarboxylating), EC 1.13.11.27
   O2 + Phenylpyruvate => CO2 + 2-Hydroxyphenylacetate  (cytosol_0)
   Genes: TX73_RS00025 or TX73_RS00025

6. L-Phenylalanine:2-oxoglutarate aminotransferase, EC 2.6.1.1, 2.6.1.5, 2.6.1.57
   2-Oxoglutarate + L-Phenylalanine <=> L-Glutamate + Phenylpyruvate  (cytosol_0)
   Genes: TX73_RS22675 and unknown gene

7. Succinyl-CoA:acetyl-CoA C-acyltransferase, EC 2.3.1.-, 2.3.1.16, 2.3.1.174
   CoA + 3-Oxoadipyl-CoA => Acetyl-CoA + 5 H+ + Succinyl-CoA  (cytosol_0)
   Genes: unknown gene

8. 3-oxo-5,6-dehydrosuberyl-CoA thiolase, EC 2.3.1.16
   CoA + H+ + (5Z)-7-carboxy-3-oxohept-5-enoyl-CoA <=> Acetyl-CoA + 5-Carboxy-2-pentenoyl-CoA  (cytosol_0)
   Genes: unknown gene

9. 2-phenylacetamide amidohydrolase, EC 3.5.1.4
   H2O + H+ + 2-Phenylacetamide => NH3 + PACT  (cytosol_0)
   Genes: unknown gene

10. Phenylacetate:CoA ligase, EC 6.2.1.30
   ATP + CoA + PACT => PPi + AMP + 2 H+ + Phenylacetyl-CoA  (cytosol_0)
   Genes: unknown gene

11. phenylacetyl CoA oxygen oxidoreductase 1 2 epoxidizing, EC 1.14.13.149
   NADPH + O2 + H+ + Phenylacetyl-CoA => H2O + NADP + 2-(1,2-Epoxy-1,2-dihydrophenyl)acetyl-CoA  (cytosol_0)
   Genes: unknown gene

12. 2 1 2 epoxy 1 2 dihydrophenylacetyl CoA isomerase, EC 5.3.3.18
   2-(1,2-Epoxy-1,2-dihydrophenyl)acetyl-CoA <=> 2-Oxepin-2(3H)-ylideneacetyl-CoA  (cytosol_0)
   Genes: unknown gene

13. 2-oxepin-2(3H)-ylideneacetyl-CoA hydrolyase, EC 3.3.2.12, 3.7.1.16
   H2O + 2-Oxepin-2(3H)-ylideneacetyl-CoA => (5Z)-3,8-dioxooct-5-enoyl-CoA  (cytosol_0)
   Genes: unknown gene

14. 3 oxo 5 6 dehydrosuberyl CoA semialdehyde NADP plus oxidoreductase, EC 1.17.1.7, 1.2.1.91
   H2O + NADP + (5Z)-3,8-dioxooct-5-enoyl-CoA <=> NADPH + 2 H+ + (5Z)-7-carboxy-3-oxohept-5-enoyl-CoA  (cytosol_0)
   Genes: unknown gene